One subsystem of MGYG000308428.gff (ParkinsonLab/ChickenGIT_modeling), a genome-scale metabolic model of an organism or community that the file does not name: 3 reactions and 3 genes.

1. ATP:L-aspartate 4-phosphotransferase, EC 2.7.2.4
   ATP + L-Aspartate <-> ADP + 4-Phospho-L-aspartate  (cytosol)
   Genes: MGYG000308428_35_8841_7849
   KEGG R00480; MetaNetX MNXR96085

2. L-Aspartate-4-semialdehyde:NADP+ oxidoreductase (phosphorylating), EC 1.2.1.11
   Phosphate + NADP + L-Aspartate4-semialdehyde <-> H+ + NADPH + 4-Phospho-L-aspartate  (cytosol)
   Genes: MGYG000308428_39_19979_20953
   KEGG R02291; MetaNetX MNXR96039

3. L-Aspartate-4-semialdehyde hydro-lyase (adding pyruvate and cyclizing), EC 4.3.3.7, 4.2.1.52
   Pyruvate + L-Aspartate4-semialdehyde -> H2O + H+ + (2S,4S)-4-Hydroxy-2,3,4,5-tetrahydrodipicolinate  (cytosol)
   Genes: MGYG000308428_37_7743_7024

Genes: MGYG000308428_35_8841_7849, MGYG000308428_39_19979_20953, MGYG000308428_37_7743_7024

Subsystem: L-lysine biosynthesis I